Steroid biosynthesis in Ligilactobacillus ruminis
Subsystem of Lactobacillus ruminis strain GRL1172 (Tjmoutinho/Lactobacillus), a genome-scale metabolic model of Ligilactobacillus ruminis. It holds 3 reactions and 1 gene.
The model file names no subsystems; reactions are grouped by the subsystem or pathway that their identifiers have in BiGG, VMH, KEGG or MetaCyc, so a group may be only a fragment of its pathway.

reaction | equation | compartment | EC | gene rule | PMID
rxn07312 | S-Adenosyl-L-methionine + Cycloartenol ⇌ S-Adenosyl-homocysteine + H+ + 24-Methylenecycloartanol | cytosol | 2.1.1.41 | 1623_._15_._peg_._1573 | -
S-Adenosyl-L-methionine:zymosterol C-methyltransferase | S-Adenosyl-L-methionine + Zymosterol ⇌ S-Adenosyl-homocysteine + H+ + Fecosterol | cytosol | 2.1.1.41 | 1623_._15_._peg_._1573 | -
(S)-2,3-Epoxysqualene mutase (cyclizing, lanosterol-forming) | Lanosterol → Squalene 2,3-oxide | cytosol | 5.4.99.7 | - | -